# Cardiolipin Biosynthesis CL(18:4(6Z,9Z,12Z,15Z)/18:0/18:4(6Z,9Z,12Z,15Z)/18:4(6Z,9Z,12Z,15Z)) (SMP0660108)

Organism: Rattus norvegicus
Category: Metabolite Pathway / Metabolic

## Summary
Cardiolipin (CL) is an important component of the inner mitochondrial membrane where it constitutes about 20% of the total lipid composition. It is essential for the optimal function of numerous enzymes that are involved in mitochondrial energy metabolism (Wikipedia). Cardiolipin biosynthesis occurs mainly in the mitochondria, but there also exists an alternative synthesis route for CDP-diacylglycerol that takes place in the endoplasmic reticulum. This second route may supplement this pathway. All membrane-localized enzymes are coloured dark green in the image. First, dihydroxyacetone phosphate (or glycerone phosphate) from glycolysis is used by the cytosolic enzyme glycerol-3-phosphate dehydrogenase [NAD(+)] to synthesize sn-glycerol 3-phosphate. Second, the mitochondrial outer membrane enzyme glycerol-3-phosphate acyltransferase esterifies an acyl-group to the sn-1 position of sn-glycerol 3-phosphate to form 1-acyl-sn-glycerol 3-phosphate (lysophosphatidic acid or LPA). Third, the enzyme 1-acyl-sn-glycerol-3-phosphate acyltransferase converts LPA into phosphatidic acid (PA or 1,2-diacyl-sn-glycerol 3-phosphate) by esterifying an acyl-group to the sn-2 position of the glycerol backbone. PA is then transferred to the inner mitochondrial membrane to continue cardiolipin synthesis. Fourth, magnesium-dependent phosphatidate cytidylyltransferase catalyzes the conversion of PA into CDP-diacylglycerol. Fifth, CDP-diacylglycerol--glycerol-3-phosphate 3-phosphatidyltransferase synthesizes phosphatidylglycerophosphate (PGP). Sixth, phosphatidylglycerophosphatase and protein-tyrosine phosphatase dephosphorylates PGP to form phosphatidylglycerol (PG). Last, cardiolipin synthase catalyzes the synthesis of cardiolipin by transferring a phosphatidyl group from a second CDP-diacylglycerol to PG. It requires a divalent metal cation cofactor.

## References
PMID 15057822, PMID 22673903, PMID 15489334, PMID 15632090